AGORA 1.03 Bifidobacterium longum E18: Nucleotide salvage pathway
Organism: Bifidobacterium longum E18
4 reactions and 3 genes.

- Adenine + 5-Phospho-alpha-D-ribose 1-diphosphate => AMP + Diphosphate in the cytosol. Adenine Phosphoribosyltransferase (EC 2.4.2.7, 2.4.2.8), encoded by 1322347.3.peg.1076.
- Guanine + 5-Phospho-alpha-D-ribose 1-diphosphate => GMP + Diphosphate in the cytosol. Guanine Phosphoribosyltransferase (EC 2.4.2.22, 2.4.2.7, 2.4.2.8), encoded by 1322347.3.peg.1643.
- Hypoxanthine + 5-Phospho-alpha-D-ribose 1-diphosphate => IMP + Diphosphate in the cytosol. Hypoxanthine Phosphoribosyltransferase (Hypoxanthine) (EC 2.4.2.8), encoded by 1322347.3.peg.1643.
- 5-Phospho-alpha-D-ribose 1-diphosphate + uracil => Diphosphate + UMP in the cytosol. uracil phosphoribosyltransferase (EC 2.4.2.9), encoded by 1322347.3.peg.1957.

Genes: 1322347.3.peg.1076, 1322347.3.peg.1643, 1322347.3.peg.1957